Chloroalkane and chloroalkene degradation - Mycoplasmoides gallisepticum NY01_2001.047-5-1P
KEGG pathway mgt00625
Organism: Mycoplasmoides gallisepticum NY01_2001.047-5-1P (Prokaryotes > Bacteria > Mycoplasmatota > Mycoplasmoides)
The steps and any description are KEGG's general ones. This genome's genes are matched to them by orthology.
Class: Metabolism > Xenobiotics biodegradation and metabolism

Reactions
  Chloroacetaldehyde => Chloroacetic acid. Chloroacetaldehyde + NAD+ + H2O <=> Chloroacetic acid + NADH + H+ (R05286, EC 1.2.1.3). Catalysed by aldehyde dehydrogenase (NAD+): HFMG01NYA_5345, HFMG01NYA_5506.
  trans-3-Chloroallyl aldehyde => trans-3-Chloroacrylic acid. trans-3-Chloroallyl aldehyde + H2O <=> trans-3-Chloroacrylic acid + 2 H+ (R05237, EC 1.2.1.3). Catalysed by aldehyde dehydrogenase (NAD+): HFMG01NYA_5345, HFMG01NYA_5506.
  cis-3-Chloroallyl aldehyde => cis-3-Chloroacrylic acid. cis-3-Chloroallyl aldehyde + H2O <=> cis-3-Chloroacrylic acid + 2 H+ (R05238, EC 1.2.1.3). Catalysed by aldehyde dehydrogenase (NAD+): HFMG01NYA_5345, HFMG01NYA_5506.
